Cardiolipin Biosynthesis CL(22:5(4Z,7Z,10Z,13Z,16Z)/18:1(11Z)/22:5(4Z,7Z,10Z,13Z,16Z)/20:4(5Z,8Z,11Z,14Z)) (SMP0095364, PW096385)

Organism: Rattus norvegicus
Category: Metabolic

Description:
Cardiolipin (CL) is an important component of the inner mitochondrial membrane where it constitutes about 20% of the total lipid composition. It is essential for the optimal function of numerous enzymes that are involved in mitochondrial energy metabolism (Wikipedia). Cardiolipin biosynthesis occurs mainly in the mitochondria, but there also exists an alternative synthesis route for CDP-diacylglycerol that takes place in the endoplasmic reticulum. This second route may supplement this pathway. All membrane-localized enzymes are coloured dark green in the image. First, dihydroxyacetone phosphate (or glycerone phosphate) from glycolysis is used by the cytosolic enzyme glycerol-3-phosphate dehydrogenase [NAD(+)] to synthesize sn-glycerol 3-phosphate. Second, the mitochondrial outer membrane enzyme glycerol-3-phosphate acyltransferase esterifies an acyl-group to the sn-1 position of sn-glycerol 3-phosphate to form 1-acyl-sn-glycerol 3-phosphate (lysophosphatidic acid or LPA). Third, the enzyme 1-acyl-sn-glycerol-3-phosphate acyltransferase converts LPA into phosphatidic acid (PA or 1,2-diacyl-sn-glycerol 3-phosphate) by esterifying an acyl-group to the sn-2 position of the glycerol backbone. PA is then transferred to the inner mitochondrial membrane to continue cardiolipin synthesis. Fourth, magnesium-dependent phosphatidate cytidylyltransferase catalyzes the conversion of PA into CDP-diacylglycerol. Fifth, CDP-diacylglycerol--glycerol-3-phosphate 3-phosphatidyltransferase synthesizes phosphatidylglycerophosphate (PGP). Sixth, phosphatidylglycerophosphatase and protein-tyrosine phosphatase dephosphorylates PGP to form phosphatidylglycerol (PG). Last, cardiolipin synthase catalyzes the synthesis of cardiolipin by transferring a phosphatidyl group from a second CDP-diacylglycerol to PG. It requires a divalent metal cation cofactor.

Proteins:
Phosphatidate cytidylyltransferase (Cds2, G3V8W2); Phosphatidylglycerophosphatase and protein-tyrosine phosphatase 1 (Ptpmt1, G3V7B6); CDP-diacylglycerol--glycerol-3-phosphate 3-phosphatidyltransferase (Pgs1, D4A5W8); Cardiolipin synthase (CMP-forming) (Crls1, Q5U2V5); Glycerol-3-phosphate dehydrogenase [NAD(+)] (Gpd1l, D3ZAP9); Glycerol-3-phosphate acyltransferase 2, mitochondrial (Gpat2, D3ZI76); 1-acylglycerol-3-phosphate O-acyltransferase 1

Metabolites:
CDP-DG(22:5(4Z,7Z,10Z,13Z,16Z)/18:1(11Z)); CDP-DG(22:5(4Z,7Z,10Z,13Z,16Z)/20:4(5Z,8Z,11Z,14Z)); CL(22:5(4Z,7Z,10Z,13Z,16Z)/18:1(11Z)/22:5(4Z,7Z,10Z,13Z,16Z)/20:4(5Z,8Z,11Z,14Z)); Coenzyme A; Cytidine monophosphate; Cytidine triphosphate; Dihydroxyacetone phosphate; Glycerol 3-phosphate; Hydrogen Ion; LPA(22:5(4Z,7Z,10Z,13Z,16Z)/0:0); NAD; NADH; Osbondoyl-CoA; PA(22:5(4Z,7Z,10Z,13Z,16Z)/18:1(11Z)); PG(22:5(4Z,7Z,10Z,13Z,16Z)/18:1(11Z)); PGP(22:5(4Z,7Z,10Z,13Z,16Z)/18:1(11Z)); Phosphate; Pyrophosphate; Water; cis-Vaccenoyl-CoA

Reactions:
1. NADH + Dihydroxyacetone phosphate + Hydrogen Ion => NAD + Glycerol 3-phosphate; catalysed by Glycerol-3-phosphate dehydrogenase [NAD(+)], cytoplasmic (Gpd1l)
2. Osbondoyl-CoA + Glycerol 3-phosphate => Coenzyme A + LPA(22:5(4Z,7Z,10Z,13Z,16Z)/0:0); catalysed by Glycerol-3-phosphate acyltransferase 2, mitochondrial (Gpat2)
3. LPA(22:5(4Z,7Z,10Z,13Z,16Z)/0:0) + cis-Vaccenoyl-CoA => Coenzyme A + PA(22:5(4Z,7Z,10Z,13Z,16Z)/18:1(11Z)); catalysed by 1-acylglycerol-3-phosphate O-acyltransferase 1
4. Transport: PA(22:5(4Z,7Z,10Z,13Z,16Z)/18:1(11Z)) [Mitochondrial Outer Membrane] => PA(22:5(4Z,7Z,10Z,13Z,16Z)/18:1(11Z)) [Mitochondrial Inner Membrane]
5. Cytidine triphosphate + PA(22:5(4Z,7Z,10Z,13Z,16Z)/18:1(11Z)) => CDP-DG(22:5(4Z,7Z,10Z,13Z,16Z)/18:1(11Z)) + Pyrophosphate; catalysed by Phosphatidate cytidylyltransferase (Cds2); EC 2.7.7.41
6. CDP-DG(22:5(4Z,7Z,10Z,13Z,16Z)/18:1(11Z)) + Glycerol 3-phosphate => Cytidine monophosphate + PGP(22:5(4Z,7Z,10Z,13Z,16Z)/18:1(11Z)); catalysed by CDP-diacylglycerol--glycerol-3-phosphate 3-phosphatidyltransferase (Pgs1); EC 2.7.8.5
7. Water + PGP(22:5(4Z,7Z,10Z,13Z,16Z)/18:1(11Z)) => PG(22:5(4Z,7Z,10Z,13Z,16Z)/18:1(11Z)) + Phosphate; catalysed by Phosphatidylglycerophosphatase and protein-tyrosine phosphatase 1 (Ptpmt1)
8. CDP-DG(22:5(4Z,7Z,10Z,13Z,16Z)/20:4(5Z,8Z,11Z,14Z)) + PG(22:5(4Z,7Z,10Z,13Z,16Z)/18:1(11Z)) => Cytidine monophosphate + CL(22:5(4Z,7Z,10Z,13Z,16Z)/18:1(11Z)/22:5(4Z,7Z,10Z,13Z,16Z)/20:4(5Z,8Z,11Z,14Z)); catalysed by Cardiolipin synthase (CMP-forming) (Crls1)

Linked pathways:
Glycolysis via Dihydroxyacetone phosphate